galactolipid synthesis, eukaryotic pathway in an organism or community that the file does not name
Subsystem of Model Exported from COBRA Toolbox (emilpaulitz/PCM), a genome-scale metabolic model of an organism or community that the file does not name. It holds 9 reactions and 3 genes.

1. monogalactosyldiacylglycerol synthase (MGDGS_h4), EC 2.4.1.46
   UDP-alpha-D-galactose [chloroplast] + [GL0201] DG(18:2(9Z,12Z)/18:2(9Z,12Z)) [chloroplastMembrane] -> Uridine diphosphate [chloroplast] + H+, proton [chloroplast] + [GL0501] MGDG(18:2(9Z,12Z)/18:2(9Z,12Z)) [chloroplastMembrane]
   Evidence: PMID 11553816
   KEGG R02691

2. omega-6 fatty acid desaturase, chloroplastic (FAD6_h12), EC 1.14.19.23
   O2, oxygen [chloroplast] + 2 H+, proton [chloroplast] + 2 Reduced ferredoxin [chloroplast] + [GL0501] MGDG(18:1(9Z)/18:2(9Z,12Z)) [chloroplastMembrane] -> 2 H2O, water [chloroplast] + 2 Oxidized ferredoxin [chloroplast] + [GL0501] MGDG(18:2(9Z,12Z)/18:2(9Z,12Z)) [chloroplastMembrane]
   Genes: HYC85_017161

3. sn-2 acyl-lipid omega-3 desaturase, chloroplastic (FAD7_8_h12), EC 1.14.19.35
   O2, oxygen [chloroplast] + 2 H+, proton [chloroplast] + 2 Reduced ferredoxin [chloroplast] + [GL0501] MGDG(18:2(9Z,12Z)/18:2(9Z,12Z)) [chloroplastMembrane] -> 2 H2O, water [chloroplast] + 2 Oxidized ferredoxin [chloroplast] + [GL0501] MGDG(18:2(9Z,12Z)_18:3(9Z,12Z,15Z)) [chloroplastMembrane]
   Genes: HYC85_022139 or lcl_JACBKZ010000001.1_prot_KAF5959674.1_758
   Evidence: PMID 15545277

4. sn-2 acyl-lipid omega-3 desaturase, chloroplastic (FAD7_8_h13), EC 1.14.19.35
   O2, oxygen [chloroplast] + 2 H+, proton [chloroplast] + 2 Reduced ferredoxin [chloroplast] + [GL0501] MGDG(18:2(9Z,12Z)_18:3(9Z,12Z,15Z)) [chloroplastMembrane] -> 2 H2O, water [chloroplast] + 2 Oxidized ferredoxin [chloroplast] + [GL0501] MGDG(18:3(9Z,12Z,15Z)/18:3(9Z,12Z,15Z)) [chloroplastMembrane]
   Genes: HYC85_022139 or lcl_JACBKZ010000001.1_prot_KAF5959674.1_758
   Evidence: PMID 15545277

5. sn-2 acyl-lipid omega-3 desaturase, chloroplastic (FAD7_8_h11), EC 1.14.19.35
   O2, oxygen [chloroplast] + 2 H+, proton [chloroplast] + 2 Reduced ferredoxin [chloroplast] + [GL0501] MGDG(16:0/18:2(9Z,12Z)), eukaryotic [chloroplastMembrane] -> 2 H2O, water [chloroplast] + 2 Oxidized ferredoxin [chloroplast] + [GL0501] MGDG(16:0/18:3(9Z,12Z,15Z)), eukaryotic [chloroplastMembrane]
   Genes: HYC85_022139 or lcl_JACBKZ010000001.1_prot_KAF5959674.1_758
   Evidence: PMID 15545277

6. omega-6 fatty acid desaturase, chloroplastic (FAD6_h13), EC 1.14.19.23
   O2, oxygen [chloroplast] + 2 H+, proton [chloroplast] + 2 Reduced ferredoxin [chloroplast] + [GL0501] DGDG(18:1(9Z)_18:2(9Z,12Z)) [chloroplastMembrane] -> 2 H2O, water [chloroplast] + 2 Oxidized ferredoxin [chloroplast] + [GL0501] DGDG(18:2(9Z,12Z)/18:2(9Z,12Z)) [chloroplastMembrane]
   Genes: HYC85_017161

7. sn-2 acyl-lipid omega-3 desaturase, chloroplastic (FAD7_8_h15), EC 1.14.19.35
   O2, oxygen [chloroplast] + 2 H+, proton [chloroplast] + 2 Reduced ferredoxin [chloroplast] + [GL0501] DGDG(18:2(9Z,12Z)/18:2(9Z,12Z)) [chloroplastMembrane] -> 2 H2O, water [chloroplast] + 2 Oxidized ferredoxin [chloroplast] + [GL0501] DGDG(18:2(9Z,12Z)_18:3(9Z,12Z,15Z)) [chloroplastMembrane]
   Genes: HYC85_022139 or lcl_JACBKZ010000001.1_prot_KAF5959674.1_758
   Evidence: PMID 15545277

8. sn-2 acyl-lipid omega-3 desaturase, chloroplastic (FAD7_8_h16), EC 1.14.19.35
   O2, oxygen [chloroplast] + 2 H+, proton [chloroplast] + 2 Reduced ferredoxin [chloroplast] + [GL0501] DGDG(18:2(9Z,12Z)_18:3(9Z,12Z,15Z)) [chloroplastMembrane] -> 2 H2O, water [chloroplast] + 2 Oxidized ferredoxin [chloroplast] + [GL0501] DGDG(18:3(9Z,12Z,15Z)/18:3(9Z,12Z,15Z)) [chloroplastMembrane]
   Genes: HYC85_022139 or lcl_JACBKZ010000001.1_prot_KAF5959674.1_758
   Evidence: PMID 15545277

9. sn-2 acyl-lipid omega-3 desaturase, chloroplastic (FAD7_8_h14), EC 1.14.19.35
   O2, oxygen [chloroplast] + 2 H+, proton [chloroplast] + 2 Reduced ferredoxin [chloroplast] + [GL0501] DGDG(16:0/18:2(9Z,12Z)), eukaryotic [chloroplastMembrane] -> 2 H2O, water [chloroplast] + 2 Oxidized ferredoxin [chloroplast] + [GL0501] DGDG(16:0/18:3(9Z,12Z,15Z)), eukaryotic [chloroplastMembrane]
   Genes: HYC85_022139 or lcl_JACBKZ010000001.1_prot_KAF5959674.1_758
   Evidence: PMID 15545277

Genes: HYC85_017161, HYC85_022139, lcl_JACBKZ010000001.1_prot_KAF5959674.1_758